One subsystem of Acinetobacter_baumannii_KBase_DEMETER (hzauzqy/Exogenous-Nutrients), a genome-scale metabolic model of Acinetobacter baumannii: 13 reactions and 29 genes.

- Muconolactone ⇌ 5-Oxo-4,5-dihydrofuran-2-acetate in the cytosol. 2-Oxo-2,5-dihydrofuran-5-acetate delta3-delat2-isomerase, encoded by Acinetobacter_baumannii_ATCC_19606.fna_assembly.RAST.CDS.1411.
- 5-Oxo-4,5-dihydrofuran-2-acetate + H2O → 3-Oxoadipate + H+ in the cytosol. 3-oxoadipate enol-lactone hydrolase (EC 3.1.1.24), encoded by Acinetobacter_baumannii_ATCC_19606.fna_assembly.RAST.CDS.1368 or Acinetobacter_baumannii_ATCC_19606.fna_assembly.RAST.CDS.1406.
- 3-Oxoadipate + Succinyl-CoA → 3-Oxoadipyl-CoA + Succinate in the cytosol. 3-oxoadipate CoA-transferase (EC 2.8.3.6), encoded by Acinetobacter_baumannii_ATCC_19606.fna_assembly.RAST.CDS.1572 or Acinetobacter_baumannii_ATCC_19606.fna_assembly.RAST.CDS.1364 or Acinetobacter_baumannii_ATCC_19606.fna_assembly.RAST.CDS.1951 or Acinetobacter_baumannii_ATCC_19606.fna_assembly.RAST.CDS.1409 or Acinetobacter_baumannii_ATCC_19606.fna_assembly.RAST.CDS.1950 or Acinetobacter_baumannii_ATCC_19606.fna_assembly.RAST.CDS.1408 or Acinetobacter_baumannii_ATCC_19606.fna_assembly.RAST.CDS.1365.
- CoA + 3-Oxoadipyl-CoA → Acetyl-CoA + Succinyl-CoA in the cytosol. 3-oxoadipyl-CoA thiolase (EC 2.3.1.16, 2.3.1.174), encoded by Acinetobacter_baumannii_ATCC_19606.fna_assembly.RAST.CDS.1407 or Acinetobacter_baumannii_ATCC_19606.fna_assembly.RAST.CDS.1957 or Acinetobacter_baumannii_ATCC_19606.fna_assembly.RAST.CDS.2009 or Acinetobacter_baumannii_ATCC_19606.fna_assembly.RAST.CDS.1366.
- 4-hydroxybenzoate + H+ + NADPH + O2 → Protocatechuate + H2O + NADP+ in the cytosol. 4-hydroxybenzoate,NADH:oxygen oxidoreductase (3-hydroxylating) (EC 1.14.13.2, 1.14.13.33), encoded by Acinetobacter_baumannii_ATCC_19606.fna_assembly.RAST.CDS.1973.
- Protocatechuate + O2 → 3-Carboxy-cis,cis-muconate + 2 H+ in the cytosol. protocatechuate 3,4-dioxygenase, encoded by Acinetobacter_baumannii_ATCC_19606.fna_assembly.RAST.CDS.1372 or Acinetobacter_baumannii_ATCC_19606.fna_assembly.RAST.CDS.1371.
- 2-Carboxy-2,5-dihydro-5-oxofuran-2-acetate ⇌ 3-Carboxy-cis,cis-muconate + H+ in the cytosol. 2-Carboxy-2,5-dihydro-5-oxofuran-2-acetate lyase (decyclizing), encoded by Acinetobacter_baumannii_ATCC_19606.fna_assembly.RAST.CDS.1367.
- benzoate + H+ + NADH + O2 → cis-1,2-dihydroxycyclohexa-3,5-diene-1-carboxylate + NAD+ in the cytosol. benzoate 1,2-dioxygenase (EC 1.14.12.10), encoded by Acinetobacter_baumannii_ATCC_19606.fna_assembly.RAST.CDS.2217 or Acinetobacter_baumannii_ATCC_19606.fna_assembly.RAST.CDS.2216 or Acinetobacter_baumannii_ATCC_19606.fna_assembly.RAST.CDS.1553 or Acinetobacter_baumannii_ATCC_19606.fna_assembly.RAST.CDS.1395 or Acinetobacter_baumannii_ATCC_19606.fna_assembly.RAST.CDS.2218.
- cis-1,2-dihydroxycyclohexa-3,5-diene-1-carboxylate + NAD+ → Catechol + CO2 + H+ + NADH in the cytosol. 1,2-dihydrodihydroxybenzoate dehydrogenase (EC 1.3.1.25), encoded by Acinetobacter_baumannii_ATCC_19606.fna_assembly.RAST.CDS.2219.
- Catechol + O2 → cis,cis-Muconate + H+ in the cytosol. catechol 1,2-dioxygenase (EC 1.13.11.1), encoded by Acinetobacter_baumannii_ATCC_19606.fna_assembly.RAST.CDS.1410.
- cis,cis-Muconate + H+ ⇌ mucolactone in the cytosol. muconate cycloisomerase (EC 5.5.1.1), encoded by Acinetobacter_baumannii_ATCC_19606.fna_assembly.RAST.CDS.1412.
- benzoate + H+ + NADPH + O2 → cis-1,2-dihydroxycyclohexa-3,5-diene-1-carboxylate + NADP+ in the cytosol. Benzoate 1,2-dioxygenase, NADP, encoded by Acinetobacter_baumannii_ATCC_19606.fna_assembly.RAST.CDS.2217 or Acinetobacter_baumannii_ATCC_19606.fna_assembly.RAST.CDS.1395 or Acinetobacter_baumannii_ATCC_19606.fna_assembly.RAST.CDS.1553 or Acinetobacter_baumannii_ATCC_19606.fna_assembly.RAST.CDS.2216.
- 2-Carboxy-2,5-dihydro-5-oxofuran-2-acetate + H+ → 5-Oxo-4,5-dihydrofuran-2-acetate + CO2 in the cytosol. 4-carboxymuconolactone decarboxylase (EC 4.1.1.44), encoded by Acinetobacter_baumannii_ATCC_19606.fna_assembly.RAST.CDS.837 or Acinetobacter_baumannii_ATCC_19606.fna_assembly.RAST.CDS.1977 or Acinetobacter_baumannii_ATCC_19606.fna_assembly.RAST.CDS.1370.

Subsystem: Benzoate degradation